Folate biosynthesis in Shewanella violacea (strain JCM 10179 / CIP 106290 / LMG 19151 / DSS12)
Subsystem of Path2Models BMID000000140557, a genome-scale metabolic model of Shewanella violacea (strain JCM 10179 / CIP 106290 / LMG 19151 / DSS12). It holds 27 reactions and 33 genes.
The model assigns no subsystems; reactions are grouped by the KEGG pathway of their KEGG reaction, so a group may be only a fragment of its pathway. Arrows are two-way because the pipeline did not curate directions.

reaction | equation | compartment | EC | gene rule | PMID
dihydrofolate:NAD+ oxidoreductase | H(+) + NADH(2-) + folate ⇌ dihydrofolate(2-) + NAD(+) | intracellular | 1.5.1.3 | SVI_0792 | -
5,6,7,8-tetrahydrofolate:NAD+ oxidoreductase | H(+) + NADH(2-) + dihydrofolate(2-) ⇌ (6S)-5,6,7,8-tetrahydrofolate + NAD(+) | intracellular | 1.5.1.3 | SVI_0792 | -
5,6,7,8-tetrahydrofolate:NAD+ oxidoreductase | 2 H(+) + 2 NADH(2-) + folate ⇌ (6S)-5,6,7,8-tetrahydrofolate + 2 NAD(+) | intracellular | 1.5.1.3 | SVI_0792 | -
5,6,7,8-tetrahydrofolate:NADP+ oxidoreductase | H(+) + dihydrofolate(2-) + NADPH ⇌ NADP(+) + (6S)-5,6,7,8-tetrahydrofolate | intracellular | 1.5.1.3 | SVI_0792 or MetaCyc_GCRO_818_MONOMER | -
dihydrofolate:NADP+ oxidoreductase | H(+) + NADPH + folate ⇌ dihydrofolate(2-) + NADP(+) | intracellular | 1.5.1.3 | SVI_0792 | -
7,8-dihydropteroate:L-glutamate ligase (ADP-forming) | H(+) + dihydrofolate(2-) + ADP + phosphate ⇌ ATP + L-glutamate + 7,8-dihydropteroate | intracellular | 6.3.2.12, 6.3.2.17 | SVI_2876 or MetaCyc_GCRO_2978_MONOMER | -
2-amino-4-hydroxy-6-hydroxymethyl-7,8-dihydropteridine-diphosphate:4-aminobenzoate 2-amino-4-hydroxydihydropteridine-6-methenyltransferase | 2-Amino-4-hydroxy-6-hydroxymethyl-7,8-dihydropteridine diphosphate + 4-aminobenzoate ⇌ diphosphate(3-) + 7,8-dihydropteroate | intracellular | 2.5.1.15 | SVI_3295 or MetaCyc_GCRO_3418_MONOMER | -
2-amino-4-hydroxy-6-hydroxymethyl-7,8-dihydropteridine:4-aminobenzoate 2-amino-4-hydroxydihydropteridine-6-methenyltransferase | H2O + 7,8-dihydropteroate ⇌ 4-aminobenzoate + 2-amino-6-(hydroxymethyl)-7,8-dihydropteridin-4-ol | intracellular | 2.5.1.15 | SVI_3295 | -
ATP:2-amino-4-hydroxy-6-hydroxymethyl-7,8-dihydropteridine 6'-pyrophosphotransferase | H(+) + 2-Amino-4-hydroxy-6-hydroxymethyl-7,8-dihydropteridine diphosphate + AMP ⇌ ATP + 2-amino-6-(hydroxymethyl)-7,8-dihydropteridin-4-ol | intracellular | 2.7.6.3 | SVI_0885 or SVI_3623 or MetaCyc_GCRO_912_MONOMER or MetaCyc_GCRO_3760_MONOMER | -
2-amino-4-hydroxy-6-(D-erythro-1,2,3-trihydroxypropyl)-7,8-dihydropteridine glycolaldehyde-lyase | 7,8-dihydroneopterin ⇌ glycolaldehyde + 2-amino-6-(hydroxymethyl)-7,8-dihydropteridin-4-ol | intracellular | 4.1.2.25 | SVI_0884 or MetaCyc_GCRO_911_MONOMER | -
4-amino-4-deoxychorismate pyruvate-lyase | H(+) + pyruvate + 4-aminobenzoate ⇌ 4-amino-4-deoxychorismate(1-) | intracellular | 4.1.3.38 | SVI_2574 or MetaCyc_GCRO_2675_MONOMER or MetaCyc_GCRO_2676_MONOMER | -
chorismate:L-glutamine aminotransferase | chorismate(2-) + L-glutamine zwitterion ⇌ 4-amino-4-deoxychorismate(1-) + L-glutamate | intracellular | 2.6.1.85 | SVI_0494 or SVI_2016 or MetaCyc_GCRO_507_MONOMER or MetaCyc_GCRO_2085_MONOMER or MetaCyc_GCRO_2906_MONOMER or MetaCyc_GCRO_3309_MONOMER | -
Tetrahydrofolyl-[Glu](n):L-glutamate gamma-ligase (ADP-forming) | Tetrahydrofolyl-[Glu](n) + ATP + L-glutamate ⇌ Tetrahydrofolyl-[Glu](n) + ADP + phosphate | intracellular | 6.3.2.17 | SVI_2876 | -
Tetrahydrofolate:L-glutamate gamma-ligase (ADP-forming) | ATP + (6S)-5,6,7,8-tetrahydrofolate + L-glutamate ⇌ a tetrahydrofolate-glutamate + ADP + phosphate | intracellular | 6.3.2.17 | SVI_2876 | -
GTP 8,9-lyase (cyclic pyranopterin monophosphate-forming) | H2O + GTP ⇌ diphosphate(3-) + cyclic pyranopterin monophosphate hydrate | intracellular | 4.1.99.18 | SVI_4246 or SVI_4247 | -
R09395 | cyclic pyranopterin monophosphate hydrate + 2 a sulfur acceptor ⇌ Molybdopterin | intracellular | - | SVI_4244 or SVI_4245 | -
R04638 | H2O + 7,8-dihydroneopterin 3'-triphosphate(4-) ⇌ H(+) + diphosphate(3-) + 7,8-dihydroneopterin 3'-phosphate(2-) | intracellular | 3.6.1.-, 3.6.1.n4 | - | -
R04621 | phosphate + 7,8-dihydroneopterin ⇌ 7,8-dihydroneopterin 3'-phosphate(2-) + H2O | intracellular | 3.6.1.- | - | -
5,6,7,8-tetrahydrofolate:NADP+ oxidoreductase | 2 H(+) + 2 NADPH + folate ⇌ 2 NADP(+) + (6S)-5,6,7,8-tetrahydrofolate | intracellular | 1.5.1.3 | SVI_0792 | -
7-aminomethyl-7-carbaguanine:NADP+ oxidoreductase | 3 H(+) + 7-cyano-7-deazaguanine + 2 NADPH ⇌ 7-ammoniomethyl-7-deazaguanine + 2 NADP(+) | intracellular | 1.7.1.13 | SVI_1211 or MetaCyc_GCRO_1242_MONOMER | -
2-Amino-4-hydroxy-6-(erythro-1,2,3-trihydroxypropyl) dihydropteridine triphosphate hydrolase | H(+) + H2O + 7,8-dihydroneopterin 3'-triphosphate(4-) ⇌ 2,5-Diamino-6-(5'-triphosphoryl-3',4'-trihydroxy-2'-oxopentyl)- amino-4-oxopyrimidine | intracellular | 3.5.4.16 | SVI_4064 | -
2,5-Diaminopyrimidine nucleoside triphosphate mutase | H(+) + triaminopyrimidine triphosphate ⇌ 2,5-Diamino-6-(5'-triphosphoryl-3',4'-trihydroxy-2'-oxopentyl)- amino-4-oxopyrimidine | intracellular | 3.5.4.16 | SVI_4064 | -
GTP 8,9-hydrolase | H(+) + H2O + GTP ⇌ Formamidopyrimidine nucleoside triphosphate | intracellular | 3.5.4.16 | SVI_4064 | -
formamidopyrimidine nucleoside triphosphate amidohydrolase | H2O + Formamidopyrimidine nucleoside triphosphate ⇌ 2 H(+) + formate + triaminopyrimidine triphosphate | intracellular | 3.5.4.16 | SVI_4064 | -
2-Amino-4-hydroxy-6-(erythro-1,2,3-trihydroxypropyl) dihydropteridine triphosphate phosphohydrolase (alkaline optimum) | 3 H2O + 7,8-dihydroneopterin 3'-triphosphate(4-) ⇌ 2 H(+) + 3 phosphate + 7,8-dihydroneopterin | intracellular | 3.1.3.1 | SVI_1059 or SVI_1060 or SVI_3688 | -
6-carboxy-5,6,7,8-tetrahydropterin ammonia-lyase | H(+) + 6-carboxy-5,6,7,8-tetrahydropterin ⇌ NH4(+) + 7-carboxy-7-deazaguanine | intracellular | 4.3.99.3 | SVI_2330 | -
7-carboxy-7-carbaguanine:ammonia ligase (ADP-forming) | H(+) + H2O + 7-cyano-7-deazaguanine + ADP + phosphate ⇌ NH4(+) + ATP + 7-carboxy-7-deazaguanine | intracellular | 6.3.4.20 | SVI_2331 | -

Genes: SVI_0792, MetaCyc_GCRO_818_MONOMER, SVI_0494, SVI_2016, MetaCyc_GCRO_507_MONOMER, MetaCyc_GCRO_2085_MONOMER, MetaCyc_GCRO_2906_MONOMER, MetaCyc_GCRO_3309_MONOMER, SVI_2574, MetaCyc_GCRO_2675_MONOMER, MetaCyc_GCRO_2676_MONOMER, SVI_2876, MetaCyc_GCRO_2978_MONOMER, SVI_3295, MetaCyc_GCRO_3418_MONOMER, SVI_0885, SVI_3623, MetaCyc_GCRO_912_MONOMER, MetaCyc_GCRO_3760_MONOMER, SVI_0884, MetaCyc_GCRO_911_MONOMER, SVI_4064, SVI_1059, SVI_1060, SVI_3688, SVI_4246, SVI_4247, SVI_4244, SVI_4245, SVI_2330, SVI_2331, SVI_1211, MetaCyc_GCRO_1242_MONOMER